Organism: Saccharomyces cerevisiae
Category: Metabolic

Summary
The biosynthesis of cardiolipin (CL) begins in the endoplasmic reticulum. Glycerone phosphate interacts with an NADPH resulting in the release of NADP and glycerol 3-phosphate. Glycerol 3-phosphate reacts with glycerol-3-phosphate O-acyltransferase resulting in the release of 1-acyl-sn-glycerol 3-phosphate (lysophosphatidic acid or LysoPA). The resulting compound reacts with an acyl-CoA via lysophosphatidate acyltransferase, resulting in the release of a phosphatidic acid (PA or 1,2-diacyl-sn-glycerol 3-phosphate). Phosphatidic acid is transported to the mitochondrial outer membrane. Once in, it gets transported into the mitochondrial inner membrane. The phosphatidic acid reacts with cytidine triphosphate through a phosphatidate cytidyltransferase resulting in the release of a CDP-diacylglycerol (CDP-DG). The resulting compound reacts with a glycerol 3-phosphate through a CDP-diacylglycerol-glycerol-3-phosphate 3-phosphatidyltransferase resulting in the release of cytidine monophosphate and phosphatidylglycerophosphate (PGP). PGP reacts with phosphatidylglycerophosphatase GEP4 resulting in the release of phosphatidylglycerol (PG). PG reacts with a CDP-DG through a cardiolipin synthase resulting in the release of CL and cytidine monophosphate. Cardiolipin remodelling begins with the removal of an acyl chain to form 1-monolysocardiolipin (1-MLCL) via the lipase Cld1p. This is followed by the enzyme Taz1p transferring an acyl chain from a phospholipid (e.g. phosphatidylcholine) to reform cardiolipin.

Proteins
Glycerol-3-phosphate O-acyltransferase 2 (GPT2, P36148); Glycerol-3-phosphate O-acyltransferase 1 (SCT1, P32784); acyl-CoA:lyso-phospholipid acyltransferase (ALE1, Q08548); Probable 1-acyl-sn-glycerol-3-phosphate acyltransferase (SLC1, P33333); Lipase 4 (TGL4, P36165); Lysophosphatidic acid:oleoyl-CoA acyltransferase 1 (LOA1, Q06508); Lipase 5 (TGL5, Q12043); CDP-diacylglycerol--glycerol-3-phosphate 3-phosphatidyltransferase (PGS1, P25578); Phosphatidate cytidylyltransferase, mitochondrial (TAM41, P53230); Phosphatidylglycerophosphatase GEP4, mitochondrial (GEP4, P38812); Protein UPS1, mitochondrial (UPS1, Q05776); Mitochondrial distribution and morphology protein 34 (MDM34, P53083); Phosphatidate cytidylyltransferase (CDS1, P38221); Mitochondrial distribution and morphology protein 35 (MDM35, O60200); Maintenance of mitochondrial morphology protein 1 (MMM1, P41800); Mitochondrial distribution and morphology protein 10 (MDM10, P18409); Mitochondrial distribution and morphology protein 12 (MDM12, Q92328); Cardiolipin synthase (CMP-forming) (CRD1, Q07560); lipase Cldp1 (CENPK1137D_3078, N1P9W4); transacylase Taz1p (CENPK1137D_1833, N1NWI7)

Metabolites
(2E)-Hexadecenoyl-CoA; 1-MLCL(0:0/16:0/16:0/16:0); 1-palmitoylglycerol 3-phosphate; 2-MLCL(16:0/16:0/16:0/0:0); CDP-DG(14:1(11Z)/18:1(11Z)); CDP-DG(18:1(9Z)/22:1(9Z)); CL(14:1(11Z)/18:1(11Z)/18:1(9Z)/22:1(9Z)); Coenzyme A; Cytidine monophosphate; Cytidine triphosphate; Glycerol 3-phosphate; Glycerone phosphate; Hydrogen Ion; NADP; NADPH; PA(14:1(11Z)/18:1(11Z)); PG(14:1(11Z)/18:1(11Z)); PGP(14:1(11Z)/18:1(11Z)); Palmityl-CoA; Phosphate; Pyrophosphate; Water

Steps
1. Hydrogen Ion + Glycerone phosphate + NADPH => NADP + Glycerol 3-phosphate
2. (2E)-Hexadecenoyl-CoA + Glycerol 3-phosphate => Coenzyme A + 1-palmitoylglycerol 3-phosphate; catalysed by Glycerol-3-phosphate O-acyltransferase (GPT2, SCT1)
3. Palmityl-CoA + 1-palmitoylglycerol 3-phosphate => Coenzyme A + PA(14:1(11Z)/18:1(11Z)); catalysed by oleoyl-CoA: lysophosphatidate acyltransferase (LOA1, ALE1, TGL4, SLC1, TGL5)
4. Transport: PA(14:1(11Z)/18:1(11Z)) [Mitochondrial Outer Membrane] => PA(14:1(11Z)/18:1(11Z)) [Inner Membrane]; transporter: Ups1/Mdm35p heterodimer (UPS1, MDM35)
5. Transport: PA(14:1(11Z)/18:1(11Z)) [Endoplasmic Reticulum] => PA(14:1(11Z)/18:1(11Z)) [Mitochondrial Outer Membrane]; transporter: ERMES COMPLEX (MMM1, MDM12, MDM10, MDM34)
6. PA(14:1(11Z)/18:1(11Z)) + Cytidine triphosphate + Hydrogen Ion => Pyrophosphate + CDP-DG(14:1(11Z)/18:1(11Z)); catalysed by Phosphatidate cytidylyltransferase (CDS1, TAM41); EC 2.7.7.41
7. Glycerol 3-phosphate + CDP-DG(14:1(11Z)/18:1(11Z)) => Cytidine monophosphate + Hydrogen Ion + PGP(14:1(11Z)/18:1(11Z)); catalysed by CDP-diacylglycerol--glycerol-3-phosphate 3-phosphatidyltransferase (PGS1); EC 2.7.8.5
8. Water + PGP(14:1(11Z)/18:1(11Z)) => PG(14:1(11Z)/18:1(11Z)) + Phosphate; catalysed by Phosphatidylglycerophosphatase GEP4, mitochondrial (GEP4); EC 3.1.3.27
9. CDP-DG(18:1(9Z)/22:1(9Z)) + PG(14:1(11Z)/18:1(11Z)) => Cytidine monophosphate + CL(14:1(11Z)/18:1(11Z)/18:1(9Z)/22:1(9Z)) + Hydrogen Ion; catalysed by Cardiolipin synthase (CMP-forming) (CRD1); EC 2.7.8.41
10. CL(14:1(11Z)/18:1(11Z)/18:1(9Z)/22:1(9Z)) => CL(14:1(11Z)/18:1(11Z)/18:1(9Z)/22:1(9Z)) (the change is not specified)
11. CL(14:1(11Z)/18:1(11Z)/18:1(9Z)/22:1(9Z)) => 1-MLCL(0:0/16:0/16:0/16:0); catalysed by lipase Cldp1 (CENPK1137D_3078)
12. 1-MLCL(0:0/16:0/16:0/16:0) => 2-MLCL(16:0/16:0/16:0/0:0)
13. 2-MLCL(16:0/16:0/16:0/0:0) => 2-MLCL(16:0/16:0/16:0/0:0) (the change is not specified)
14. 2-MLCL(16:0/16:0/16:0/0:0) => CL(14:1(11Z)/18:1(11Z)/18:1(9Z)/22:1(9Z)); catalysed by transacylase Taz1p (CENPK1137D_1833)

Pathway: Cardiolipin Biosynthesis CL(14:1(11Z)/18:1(11Z)/18:1(9Z)/22:1(9Z)) (SMP0009430, PW010288)